Hyphomicrobium-nitrativorans (paromita98/RECONSTRUCTION-OF-GENOME-SCALE-METABOLIC-MODEL): purine deoxyribonucleosides degradation II
Organism: Hyphomicrobium nitrativorans
13 reactions.

reaction | equation | compartment | EC | gene rule | PMID
rxn01137_c0: Adenosine aminohydrolase | H+ + H2O + Adenosine → NH3 + Inosine | cytosol | 3.5.4.4 | - | -
rxn01358_c0: inosine:phosphate alpha-D-ribosyltransferase | Phosphate + Inosine ⇌ Ribose 1-phosphate + HYXN | cytosol | 2.4.2.1 | - | -
rxn01985_c0: Deoxyinosine:orthophosphate ribosyltransferase | Phosphate + Deoxyinosine ⇌ HYXN + deoxyribose-1-phosphate | cytosol | 2.4.2.1 | - | -
rxn01446_c0: Deoxyguanosine:orthophosphate ribosyltransferase | Phosphate + Deoxyguanosine ⇌ Guanine + deoxyribose-1-phosphate | cytosol | 2.4.2.1 | - | -
rxn01548_c0: guanosine:phosphate alpha-D-ribosyltransferase | Phosphate + Guanosine ⇌ Ribose 1-phosphate + Guanine | cytosol | 2.4.2.1 | - | -
rxn01138_c0: Adenosine:phosphate alpha-D-ribosyltransferase | Phosphate + Adenosine ⇌ Adenine + Ribose 1-phosphate | cytosol | 2.4.2.1 | - | -
rxn01859_c0: Deoxyadenosine:orthophosphate ribosyltransferase | Phosphate + Deoxyadenosine ⇌ Adenine + deoxyribose-1-phosphate | cytosol | 2.4.2.1 | - | -
rxn01799_c0: deoxyuridine:orthophosphate 2-deoxy-D-ribosyltransferase | Phosphate + Deoxyuridine ⇌ Uracil + deoxyribose-1-phosphate | cytosol | 2.4.2.1 | - | -
rxn01684_c0: purine-nucleoside:phosphate ribosyltransferase | Phosphate + Nebularine ⇌ Ribose 1-phosphate + Purine | cytosol | 2.4.2.1 | - | -
rxn01646_c0: N-Ribosylnicotinamide:orthophosphate ribosyltransferase | Phosphate + N-Ribosylnicotinamide → H+ + Ribose 1-phosphate + Nicotinamide | cytosol | 2.4.2.1 | - | -
rxn01647_c0: Nicotinate D-ribonucleoside:orthophosphate ribosyltransferase | Phosphate + Nicotinate D-ribonucleoside → H+ + Ribose 1-phosphate + Niacin | cytosol | 2.4.2.1 | - | -
rxn01649_c0: Xanthosine:orthophosphate ribosyltransferase | Phosphate + Xanthosine → Ribose 1-phosphate + XAN | cytosol | 2.4.2.1 | - | -
rxn01858_c0: Deoxyadenosine aminohydrolase | H+ + H2O + Deoxyadenosine → NH3 + Deoxyinosine | cytosol | 3.5.4.4 | - | -